Lysine metabolism in Klebsiella pneumoniae PR04
Subsystem of AGORA2 Klebsiella pneumoniae PR04, a genome-scale metabolic model of Klebsiella pneumoniae PR04, version 2.01. It holds 21 reactions and 26 genes.
Reactions are grouped by the subsystem they have in other AGORA2 strains.

reaction | equation | compartment | EC | gene rule | PMID
ACCOALYS2: Lysine biosynthesis AAA pathway 2/AcetylCoA to Lysine | N2-Acetyl-L-aminoadipyl-delta-phosphate + NADPH -> N2-Acetyl-L-aminoadipate semialdehyde + NADP+ + phosphate | cytoplasm | - | G421_RS21755 or WP_023158325.1 or WP_002920570.1 or WP_002913227.1 or G421_RS23180 | -
CELYSOR: N2-(D-1-carboxylethyl)-L-lysine:NADP+ oxidoreductase (L-lysine-forming) | H2O + Lysopine + NADP+ <-> H+ + L-lysine + NADPH + Pyruvate | cytoplasm | - | G421_RS04375 or WP_004177276.1 | -
LYS6OR: L-Lysine:NAD+ 6-oxidoreductase (deaminating) | H2O + L-lysine + NAD+ <-> L-allysine + H+ + NADH + Ammonium | cytoplasm | - | G421_RS13380 | -
LYSAM: Lysine 2,3-aminomutase (EC 5.4.3.2) | L-lysine <-> (3S)-3,6-Diaminohexanoate | cytoplasm | 5.4.3.2 | G421_RS11050 | -
LYSDC: lysine decarboxylase | H+ + L-lysine -> 1,5-Diaminopentane + CO2 | cytoplasm | 4.1.1.18 | WP_004149805.1 or G421_RS08195 or G421_RS25290 | -
DAPAT: Cadaverine aminotranferase | 1,5-Diaminopentane + 2-Oxoglutarate -> L-glutamate + H2O + H+ + Piperideine | cytoplasm | - | - | -
APTNAT: 5-aminopentanoate:2-oxoglutarate aminotransferase | 5-Aminopentanoate + 2-Oxoglutarate <-> L-glutamate + 5-Oxopentanoate | cytoplasm | 2.6.1.48 | - | -
SDPTA: succinyldiaminopimelate transaminase | 2-Oxoglutarate + N-Succinyl-LL-2,6-diaminoheptanedioate <-> L-glutamate + N-Succinyl-2-L-amino-6-oxoheptanedioate | cytoplasm | 2.6.1.17 | 1279040.3.4303_8.peg | -
OXPTNDH: glutarate-semialdehyde:NAD+ oxidoreductase | H2O + NAD+ + 5-Oxopentanoate <-> Glutarate + 2 H+ + NADH | cytoplasm | 1.2.1.20 | - | -
GLCOAS: glutaryl-CoA synthetase | ATP + CoA + Glutarate -> ADP + glutaryl-CoA(5-) + phosphate | cytoplasm | 6.2.1.6 | - | -
PPRDNDH: Piperideine dehydrogenase | 2 H2O + NAD+ + Piperideine -> 5-Aminopentanoate + H+ + NADH | cytoplasm | 1.5.1 | - | -
LYSR: Lysine racemase | L-lysine <-> D-lysine | cytoplasm | - | G421_RS07770 or G421_RS20370 | -
4HTHDS: 4-hydroxy-tetrahydrodipicolinate synthase | L-Aspartate 4-semialdehyde + Pyruvate <-> 4-hydroxy-tetrahydrodipicolinate + H2O + H+ | cytoplasm | - | 1279040.3.387.peg or 1279040.3.4570.peg | -
4HTHDR: 4-hydroxy-tetrahydrodipicolinate reductase | 4-hydroxy-tetrahydrodipicolinate + H+ + NADH <-> H2O + NAD+ + 2,3,4,5-Tetrahydrodipicolinate | cytoplasm | - | 1279040.3.1026.peg | -
THDPS: tetrahydrodipicolinate succinylase | H2O + Succinyl-CoA + 2,3,4,5-Tetrahydrodipicolinate -> CoA + N-Succinyl-2-L-amino-6-oxoheptanedioate | cytoplasm | 2.3.1.117 | 1279040.3.4916.peg | -
DAPDA: N-acetyl-L,L-diaminopimelate deacetylase | H2O + N6-Acetyl-LL-2,6-diaminoheptanedioate <-> LL-2,6-Diaminoheptanedioate + Acetate | cytoplasm | 3.5.1.47 | 1279040.3.3930_17.peg | -
DAPE: diaminopimelate epimerase | LL-2,6-Diaminoheptanedioate <-> meso-2,6-Diaminoheptanedioate | cytoplasm | 5.1.1.7 | WP_002883394.1 or G421_RS20200 | -
DAPDC: diaminopimelate decarboxylase | meso-2,6-Diaminoheptanedioate + H+ -> CO2 + L-lysine | cytoplasm | 4.1.1.20 | 1279040.3.1387_21.peg or 1279040.3.2640_22.peg | -
HMR_6975: HMR 6975 | S-Adenosyl-L-methionine + Peptidyl-L-lysine -> Protein N6-Methyl-L-Lysine + S-Adenosyl-L-homocysteine | cytoplasm | 2.1.1.43 | G421_RS07340 | -
HMR_6976: S-Adenosyl-L-Methionine:Cytochrome-C-L-Lysine N6-Methyltransferase | Protein N6-Methyl-L-Lysine + S-Adenosyl-L-methionine -> Protein N6,N6-dimethyl-L-lysine + S-Adenosyl-L-homocysteine | cytoplasm | 2.1.1.43 | G421_RS07340 | -
SDPDS: succinyl-diaminopimelate desuccinylase | H2O + N-Succinyl-LL-2,6-diaminoheptanedioate -> LL-2,6-Diaminoheptanedioate + Succinate | cytoplasm | 3.5.1.18 | 1279040.3.4562.peg | -